One subsystem of AGORA2 Streptococcus agalactiae MRI Z1 205, a genome-scale metabolic model of Streptococcus agalactiae MRI Z1 205, version 2.01: 18 reactions and 23 genes.

reaction | equation | compartment | EC | gene rule | PMID
D-Arabinonate hydro-lyase | D-Arabinonate ⇌ 2-Dehydro-3-deoxy-D-xylonate + H2O | cytosol | - | WP_001270881.1 | -
L-arabinitol:NADP oxidoreductase | L-arabinitol + NADP+ ⇌ L-arabinose + H+ + NADPH | cytosol | 1.1.1.21 | SAG0118_RS0107980 | -
L-arabinose isomerase | L-arabinose ⇌ L-Ribulose | cytosol | 5.3.1.4 | WP_001294263.1 or SAG0118_RS0108760 or SAG0118_RS0108930 | -
2-deoxy-D-gluconate 3-dehydrogenase | 2-Deoxy-D-gluconate + NAD+ ⇌ 3-Dehydro-2-deoxy-D-gluconate + H+ + NADH | cytosol | - | SAG0118_RS0106870 | -
D-Gluconate:NAD+ 5-oxidoreductase | D-gluconate + NAD+ ⇌ 5-Dehydro-D-gluconate + H+ + NADH | cytosol | - | dhuD [WP_000139173.1] | -
D-Galactono-1,4-lactone hydroxyacylhydrolase | gamma-D-Galactonolactone + H2O ⇌ D-Galactonate + H+ | cytosol | - | WP_000240202.1 | -
ATP:D-galacturonate 1-phosphotransferase | ATP + D-Galacturonate ⇌ ADP + D-Galacturonate 1-phosphate | cytosol | - | udk [WP_001227823.1] | -
glucuronate isomerase (D-glucuronate) | D-glucuronate ⇌ D-Fructuronate | cytosol | 5.3.1.12 | SAG0118_RS0100765 or WP_000143790.1 | -
Mannonate oxidoreductase | D-Mannonate + NAD+ ⇌ D-Fructuronate + H+ + NADH | cytosol | 1.1.1.57 | SAG0118_RS0100755 | -
glucuronate isomerase (D-galacturonate) | D-Galacturonate ⇌ D-Tagaturonate | cytosol | 5.3.1.12 | WP_000143790.1 or SAG0118_RS0100765 | -
D-mannonate hydrolyase | D-Mannonate → 2-Dehydro-3-deoxy-D-gluconate + H2O | cytosol | 4.2.1.8 | SAG0118_RS0100760 or WP_000426044.1 | -
2-dehydro-3-deoxygluconokinase | 2-Dehydro-3-deoxy-D-gluconate + ATP → 2-Dehydro-3-deoxy-D-gluconate 6-phosphate + ADP + H+ | cytosol | 2.7.1.178, 2.7.1.45 | (SAG0118_RS0106860 or SAG0118_RS0100785) or SAG0118_RS0105450 | -
2-deoxy-D-gluconate 3-dehydrogenase | 2-Dehydro-3-deoxy-D-gluconate + NAD+ ⇌ 2,5-Diketo-3-deoxy-D-gluconate + H+ + NADH | cytosol | - | SAG0118_RS0106870 | -
L-ribulose-5-phosphate 3-epimerase | L-Ribulose 5-phosphate ⇌ L-Xylulose 5-phosphate | cytosol | 5.1.3.22, 5.-.-.- | 1154842.3.502_38.peg | -
L-ribulose-phosphate 4-epimerase | L-Ribulose 5-phosphate ⇌ D-xylulose 5-phosphate(2-) | cytosol | 5.1.3.4 | SAG0118_RS0102400 or WP_001129979.1 | -
Rhamnulose-1-phosphate aldolase (xylulose-1-phosphate) | L-Xylulose 1-phosphate → Dihydroxyacetone phosphate + glycolaldehyde | cytosol | 4.1.2.19 | SAG0118_RS0102455 | -
UDP-glucose 4,6-hydro-lyase (UDP-4-dehydro-6-deoxy-D-glucose-forming) | UDPglucose ⇌ H2O + UDP-4-dehydro-6-deoxy-D-glucose | cytosol | - | WP_000426044.1 or SAG0118_RS0100760 | -
xylose isomerase | aldehydo-D-xylose ⇌ D-xylulose | cytosol | 5.3.1.5 | SAG0118_RS0100070 or QOR44_RS02235 [WP_000148892.1] | -

Genes: WP_001270881.1, SAG0118_RS0107980, WP_001294263.1, SAG0118_RS0108760, SAG0118_RS0108930, SAG0118_RS0106860, SAG0118_RS0100785, SAG0118_RS0105450, SAG0118_RS0106870, dhuD, WP_000240202.1, udk, SAG0118_RS0100765, WP_000143790.1, SAG0118_RS0100755, SAG0118_RS0100760, WP_000426044.1, 1154842.3.502_38.peg, SAG0118_RS0102400, WP_001129979.1, SAG0118_RS0102455, SAG0118_RS0100070, QOR44_RS02235

Subsystem: Pentose and glucuronate interconversions